Transport, extracellular in Rhizobium leguminosarum OV483
Subsystem of EMBL GEMs Rhizobium leguminosarum OV483, a genome-scale metabolic model of Rhizobium leguminosarum OV483. It holds 29 reactions and 25 genes.
The model file names no subsystems; reactions are grouped by the subsystem or pathway that their identifiers have in BiGG, VMH, KEGG or MetaCyc, so a group may be only a fragment of its pathway.

reaction | equation | compartment | EC | gene rule | PMID
Acetoacetate transport via proton symport | Acetoacetate [extracellular space] + H+ [extracellular space] <-> Acetoacetate [cytosol] + H+ [cytosol] | several | - | - | -
Acetaldehyde reversible transport | Acetaldehyde [extracellular space] <-> Acetaldehyde [cytosol] | several | - | none (spontaneous) | -
2 oxoglutarate reversible transport via symport | 2-Oxoglutarate [extracellular space] + H+ [extracellular space] <-> 2-Oxoglutarate [cytosol] + H+ [cytosol] | several | - | WP_037058967.1 | -
Aspartate transport via proton symport (2 H) | L-Aspartate [extracellular space] + 2 H+ [extracellular space] -> L-Aspartate [cytosol] + 2 H+ [cytosol] | several | - | WP_037063381.1 | -
Butyrate transport via proton symport, reversible | Butyrate (n-C4:0) [extracellular space] + H+ [extracellular space] <-> Butyrate (n-C4:0) [cytosol] + H+ [cytosol] | several | - | - | -
Benzoate transport (diffusion) | Benzoate [extracellular space] <-> Benzoate [cytosol] | several | - | none (spontaneous) | -
Choline transport via proton symport | Choline [extracellular space] + H+ [extracellular space] <-> Choline [cytosol] + H+ [cytosol] | several | - | - | -
CO2 transporter via diffusion | CO2 [extracellular space] <-> CO2 [cytosol] | several | - | none (spontaneous) | -
Fumarate transport via proton symport (2 H) | Fumarate [extracellular space] + 2 H+ [extracellular space] -> Fumarate [cytosol] + 2 H+ [cytosol] | several | - | WP_037063381.1 | -
D-glucose transport in via proton symport | D-Glucose [extracellular space] + H+ [extracellular space] -> D-Glucose [cytosol] + H+ [cytosol] | several | - | WP_037064460.1 | -
Glyceraldehyde facilitated diffusion | D-Glyceraldehyde [extracellular space] <-> D-Glyceraldehyde [cytosol] | several | - | WP_051974118.1 | -
Glycerol transport via channel | Glycerol [cytosol] <-> Glycerol [extracellular space] | several | - | WP_051974118.1 | -
H2O transport via diffusion | H2O [extracellular space] <-> H2O [cytosol] | several | - | WP_037064285.1 (can also be spontaneous) | -
H2St | Hydrogen sulfide [extracellular space] <-> Hydrogen sulfide [cytosol] | several | - | none (spontaneous) | -
Potassium reversible transport  via proton symport | H+ [extracellular space] + Potassium [extracellular space] -> H+ [cytosol] + Potassium [cytosol] | several | - | WP_037060369.1 | -
Malate transport via proton symport (2 H) | 2 H+ [extracellular space] + L-Malate [extracellular space] -> 2 H+ [cytosol] + L-Malate [cytosol] | several | - | WP_037063381.1 | -
Maltotetraose transport via ABC system | ATP [cytosol] + H2O [cytosol] + Maltotetraose [extracellular space] -> ADP [cytosol] + H+ [cytosol] + Maltotetraose [cytosol] + Phosphate [cytosol] | several | 3.6.3 | WP_037058123.1 and WP_037060379.1 and WP_037067650.1 | -
Sodium proton antiporter  HNA is 11 | Sodium [cytosol] + H+ [extracellular space] -> H+ [cytosol] + Sodium [extracellular space] | several | - | WP_037062183.1 or WP_037062184.1 or WP_037062185.1 or WP_037062187.1 or WP_037062189.1 or WP_037062190.1 or WP_037062332.1 or WP_037064244.1 or WP_037069299.1 or WP_051974138.1 | -
Ammonia reversible transport | Ammonium [extracellular space] <-> Ammonium [cytosol] | several | - | WP_037059085.1 (can also be spontaneous) | -
NO transport (diffusion) | Nitric oxide [extracellular space] <-> Nitric oxide [cytosol] | several | - | - | -
O2 transport  diffusion | O2 [extracellular space] <-> O2 [cytosol] | several | - | none (spontaneous) | -
Phosphate reversible transport via symport | H+ [extracellular space] + Phosphate [extracellular space] <-> H+ [cytosol] + Phosphate [cytosol] | several | - | WP_037059640.1 or WP_037065768.1 | -
L proline reversible transport via proton symport | H+ [extracellular space] + L-Proline [extracellular space] <-> H+ [cytosol] + L-Proline [cytosol] | several | - | WP_080725619.1 | -
Pyridoxine transport via diffusion | Pyridoxine [extracellular space] <-> Pyridoxine [cytosol] | several | - | - | -
SO4t4 2 | 2 Sodium [extracellular space] + Sulfate [extracellular space] -> 2 Sodium [cytosol] + Sulfate [cytosol] | several | - | WP_037069923.1 | -
Spermidine transport out via proton antiport | Spermidine [cytosol] + H+ [extracellular space] -> H+ [cytosol] + Spermidine [extracellular space] | several | - | WP_037058554.1 | -
Succinate transport via proton symport (2 H) | 2 H+ [extracellular space] + Succinate [extracellular space] -> 2 H+ [cytosol] + Succinate [cytosol] | several | - | WP_037063381.1 | -
Succinate transport via proton symport | H+ [extracellular space] + Succinate [extracellular space] <-> H+ [cytosol] + Succinate [cytosol] | several | - | - | -
Urea transport via facilitate diffusion | Urea [extracellular space] <-> Urea [cytosol] | several | - | WP_051974118.1 | -